Carotenoid biosynthesis in Listeria seeligeri serovar 1/2b (strain ATCC 35967 / DSM 20751 / CIP 100100 / SLCC 3954)
Subsystem of Path2Models BMID000000141175, a genome-scale metabolic model of Listeria seeligeri serovar 1/2b (strain ATCC 35967 / DSM 20751 / CIP 100100 / SLCC 3954). It holds 4 reactions and 1 gene.
The model assigns no subsystems; reactions are grouped by the KEGG pathway of their KEGG reaction, so a group may be only a fragment of its pathway. Arrows are two-way because the pipeline did not curate directions.

1. 15-cis-phytoene:acceptor oxidoreductase (MNXR61213_i), EC 1.3.99.-, 1.3.99.28, 1.3.99.29, 1.3.99.30, 1.3.99.31
   15-cis-phytoene + an oxidized electron acceptor <=> all-trans-phytofluene + AH2  (intracellular)
   Genes: LSE_RS04530

2. 15-cis-phytoene:acceptor oxidoreductase (MNXR59715_i), EC 1.3.5.5, 1.3.99.-, 1.3.99.28, 1.3.99.29, 1.3.99.30, 1.3.99.31
   all-trans-zeta-carotene + AH2 <=> all-trans-phytofluene + an oxidized electron acceptor  (intracellular)
   Genes: LSE_RS04530

3. Neurosporene, hydrogen-donor:oxygen oxidoreductase (MNXR59719_i), EC 1.3.5.6, 1.3.99.26, 1.3.99.30, 1.3.99.31
   2 H2O + lycopene + an oxidized electron acceptor <=> AH2 + dioxygen + neurosporene  (intracellular)
   Genes: LSE_RS04530

4. zeta-Carotene, hydrogen-donor:oxygen oxidoreductase (MNXR59717_i), EC 1.3.5.6, 1.3.99.26, 1.3.99.28, 1.3.99.30, 1.3.99.31
   2 H2O + an oxidized electron acceptor + neurosporene <=> all-trans-zeta-carotene + AH2 + dioxygen  (intracellular)
   Genes: LSE_RS04530